Elusimicrobium minutum Pei191 (ModelSEED/ProjectNotebooks): Alanine, aspartate and glutamate metabolism
Organism: Elusimicrobium minutum Pei191
6 reactions and 6 genes.
The model file names no subsystems; reactions are grouped by the subsystem or pathway that their identifiers have in BiGG, VMH, KEGG or MetaCyc, so a group may be only a fragment of its pathway.

1. L-Aspartic acid:oxygen oxidoreductase (deaminating) (rxn00262), EC 1.4.3.16, 1.4.3.2
   L-Aspartate + H2O + O2 => Oxaloacetate + NH3 + H2O2  (cytosol)
   Genes: peg_337

2. L-Aspartate:2-oxoglutarate aminotransferase (rxn00260), EC 2.6.1.1
   2-Oxoglutarate + L-Aspartate <=> Oxaloacetate + L-Glutamate  (cytosol)
   Genes: peg_433

3. L-Glutamine:D-fructose-6-phosphate aminotransferase (hexose (rxn00555), EC 2.6.1.16
   L-Glutamine + D-fructose-6-phosphate <=> L-Glutamate + D-Glucosamine phosphate  (cytosol)
   Genes: peg_1377

4. L-Glutamate:NADP+ oxidoreductase (deaminating) (rxn00184), EC 1.4.1.3, 1.4.1.4
   H2O + L-Glutamate + NADP <=> NADPH + 2-Oxoglutarate + H+ + NH3  (cytosol)
   Genes: peg_545

5. L-Glutamate:NADP+ oxidoreductase (transaminating) (rxn00085), EC 1.4.1.13
   2 L-Glutamate + NADP <=> NADPH + 2-Oxoglutarate + L-Glutamine + H+  (cytosol)
   Genes: peg_174

6. L-Glutamate:ammonia ligase (ADP-forming) (rxn00187), EC 6.3.1.2
   ATP + L-Glutamate + NH3 => ADP + Phosphate + L-Glutamine + H+  (cytosol)
   Genes: peg_805